Exchange and demand reactions in Streptococcus salivarius
Subsystem of 1304.0 (lanl/friendlyNets), a genome-scale metabolic model of Streptococcus salivarius. It holds 71 reactions.

Boundary reactions, extracellular space, both ways: L-methionine R-oxide; Pb; H+; ARSENOBETAINE; Salicin; Cd2+; Cbl; GLUM; D-Fructose; Cu2+; L-Leucine; D-Mannitol; NH3; Maltose; K+; Nicotinamide ribonucleotide; Phosphate; L-Methionine; Zn2+; fe3; Sucrose; Dulcose; Spermidine; D-Methionine; N-Acetyl-D-glucosamine; Butyro-betaine; Gly-Cys; Ursin; Putrescine; XAN; Riboflavin; L-Cysteine; Sorbitol; D-Mannose; Fe2+; BET; Mn2+; Co2+; L-Methionine S-oxide; Cl-; Hg2+; D-Glucose; Na+; TRHL; HYXN; crotonobetaine; Mg; Sulfate; L-Isoleucine; BIOT; Vitamin B12; Uracil; L-Glutamine; L-Valine; CELB; Calomide; H2O; O2; CO2; Enterobactin; Fe-enterochlin.

Boundary reactions, cytosol, leaves the system: Biomass; glycogen(n-1); S-Adenosyl-4-methylthio-2-oxobutanoate.

Boundary reactions, extracellular space, enters the system: Thiamin; Ca2+; 8-Amino-7-oxononanoate; Heme; Dephospho-CoA; 1,2-Diacyl-sn-glycerol dioctadecanoyl.

Boundary reactions, extracellular space, leaves the system: 7-8-Diaminononanoate.